# Cardiolipin Biosynthesis CL(13:0/a-13:0/17:0/23:0) (SMP0270479)

Organism: Mus musculus
Category: Metabolite Pathway / Metabolic

## Description
Cardiolipin (CL) is an important component of the inner mitochondrial membrane where it constitutes about 20% of the total lipid composition. It is essential for the optimal function of numerous enzymes that are involved in mitochondrial energy metabolism (Wikipedia). Cardiolipin biosynthesis occurs mainly in the mitochondria, but there also exists an alternative synthesis route for CDP-diacylglycerol that takes place in the endoplasmic reticulum. This second route may supplement this pathway. All membrane-localized enzymes are coloured dark green in the image. First, dihydroxyacetone phosphate (or glycerone phosphate) from glycolysis is used by the cytosolic enzyme glycerol-3-phosphate dehydrogenase [NAD(+)] to synthesize sn-glycerol 3-phosphate. Second, the mitochondrial outer membrane enzyme glycerol-3-phosphate acyltransferase esterifies an acyl-group to the sn-1 position of sn-glycerol 3-phosphate to form 1-acyl-sn-glycerol 3-phosphate (lysophosphatidic acid or LPA). Third, the enzyme 1-acyl-sn-glycerol-3-phosphate acyltransferase converts LPA into phosphatidic acid (PA or 1,2-diacyl-sn-glycerol 3-phosphate) by esterifying an acyl-group to the sn-2 position of the glycerol backbone. PA is then transferred to the inner mitochondrial membrane to continue cardiolipin synthesis. Fourth, magnesium-dependent phosphatidate cytidylyltransferase catalyzes the conversion of PA into CDP-diacylglycerol. Fifth, CDP-diacylglycerol--glycerol-3-phosphate 3-phosphatidyltransferase synthesizes phosphatidylglycerophosphate (PGP). Sixth, phosphatidylglycerophosphatase and protein-tyrosine phosphatase dephosphorylates PGP to form phosphatidylglycerol (PG). Last, cardiolipin synthase catalyzes the synthesis of cardiolipin by transferring a phosphatidyl group from a second CDP-diacylglycerol to PG. It requires a divalent metal cation cofactor.

## References
PMID 3027100, PMID 3755721, PMID 3015943, PMID 1721057, PMID 16682971, PMID 16141072